Pathway: Riboflavin metabolism - Synechococcus sp. CBW1107
KEGG pathway sycb00740
Organism: Synechococcus sp. CBW1107 (Prokaryotes > Bacteria > Cyanobacteriota > Synechococcus)
Genes are placed on KEGG's reference pathway by orthology. The organism may not use every step.
Only part of this genome's gene assignments is listed here.
Class: Metabolism > Metabolism of cofactors and vitamins

[Reactions]
* GTP => 2,5-Diamino-6-(5-phospho-D-ribosylamino)pyrimidin-4(3H)-one. GTP + 4 H2O <=> Formate + 2,5-Diamino-6-(5-phospho-D-ribosylamino)pyrimidin-4(3H)-one + 2 Orthophosphate (R00425, EC 3.5.4.25). Catalysed by 3,4-dihydroxy 2-butanone 4-phosphate synthase / GTP cyclohydrolase II: ribA (I1E95_13960).
* D-Ribulose 5-phosphate => L-3,4-Dihydroxybutan-2-one 4-phosphate. D-Ribulose 5-phosphate <=> L-3,4-Dihydroxybutan-2-one 4-phosphate + Formate (R07281, EC 4.1.99.12). Catalysed by 3,4-dihydroxy 2-butanone 4-phosphate synthase / GTP cyclohydrolase II: ribA.
